Photosynthesis in an organism or community that the file does not name
Subsystem of ModelinRefCondition_dna5mtc (SystemsBioinformatics/cbmpy), a genome-scale metabolic model of an organism or community that the file does not name. It holds 11 reactions.
The model file names no subsystems; reactions are grouped by the subsystem or pathway that their identifiers have in BiGG, VMH, KEGG or MetaCyc, so a group may be only a fragment of its pathway.

reaction | equation | compartment | EC | gene rule | PMID
Mehler reaction | H+ + 0.5 O2 + Nicotinamide adenine dinucleotide phosphate - reduced -> H2O + Nicotinamide adenine dinucleotide phosphate | cytosol | 1.6.3.2 | - | -
photosystem I (ferrocytochrome) | 2 Ferrocytochrome c6 [thylakoid lumen] + 2 Oxidized ferredoxin [cytosol] + 2 Photon [cytosol] -> 2 Ferricytochrome c6 [thylakoid lumen] + 2 Reduced ferredoxin [cytosol] | several | - | - | -
ferredoxin---NADP+ reductase | H+ + Nicotinamide adenine dinucleotide phosphate + 2 Reduced ferredoxin <-> Nicotinamide adenine dinucleotide phosphate - reduced + 2 Oxidized ferredoxin | cytosol | 1.18.1.2 | - | -
photosystem I (plastocyanin) | 2 Plastocyanin(Cu+) [thylakoid lumen] + 2 Oxidized ferredoxin [cytosol] + 2 Photon [cytosol] -> 2 Plastocyanin(Cu2+) [thylakoid lumen] + 2 Reduced ferredoxin [cytosol] | several | - | - | -
Cyclic Electron Flow | 2 H+ [cytosol] + Plastoquinone [thylakoid lumen] + 2 Reduced ferredoxin [cytosol] -> Plastoquinol [thylakoid lumen] + 2 Oxidized ferredoxin [cytosol] | several | - | - | -
cytochrome oxidase bd (plastocianine-8_ 2 protons) (lumen) | Plastoquinol + 0.5 O2 -> Plastoquinone + H2O | thylakoid lumen | - | - | -
photosystem II | 2 H+ [cytosol] + Plastoquinone [thylakoid lumen] + H2O [thylakoid lumen] + 2 Photon [cytosol] -> 2 H+ [thylakoid lumen] + Plastoquinol [thylakoid lumen] + 0.5 O2 [thylakoid lumen] | several | - | - | -
cytochrome b6/f complex | 2 H+ [cytosol] + Plastoquinol [thylakoid lumen] + 2 Plastocyanin(Cu2+) [thylakoid lumen] -> 4 H+ [thylakoid lumen] + Plastoquinone [thylakoid lumen] + 2 Plastocyanin(Cu+) [thylakoid lumen] | several | - | - | -
cytochrome c oxidase, synechocystis (2 protons) | 4 H+ [cytosol] + 2 Plastocyanin(Cu+) [thylakoid lumen] + 0.5 O2 [thylakoid lumen] -> 2 H+ [thylakoid lumen] + 2 Plastocyanin(Cu2+) [thylakoid lumen] + H2O [thylakoid lumen] | several | - | - | -
cytochrome b6/f complex | 2 H+ [cytosol] + 2 Ferricytochrome c6 [thylakoid lumen] + Plastoquinol [thylakoid lumen] -> 4 H+ [thylakoid lumen] + 2 Ferrocytochrome c6 [thylakoid lumen] + Plastoquinone [thylakoid lumen] | several | - | - | -
cytochrome c oxidase, synechocystis (2 protons) | 4 H+ [cytosol] + 2 Ferrocytochrome c6 [thylakoid lumen] + 0.5 O2 [thylakoid lumen] -> 2 H+ [thylakoid lumen] + 2 Ferricytochrome c6 [thylakoid lumen] + H2O [thylakoid lumen] | several | - | - | -